Genome-scale model of Yarrowia lipolytica W29 (yhong075-sketch/iyali26_gem): genome-scale metabolic model of Yarrowia lipolytica
File E5_coq9_resp_pkg_r132_combined_dolichol_route_v2_um7_r2171_1to1_aars_thr_ser_split_r171_atp_synthase_gpr_r673_prolyl_split_aco_split_treh_biomass_r24_aco_ceramide_pool_bigg_annot_v2_mcnaugh_rxns_v3_r2121_close_20261112.xml in the GitHub repository yhong075-sketch/iyali26_gem.

The model has 2346 reactions, 1883 metabolites and 1050 genes. Metabolites by compartment: cytoplasm 728, mitochondria 292, extracellular 191, peroxisome 128, endoplasmic reticulum 104, endosomal membrane 103, lipid particle 79, Golgi apparatus 64, endosome 49, nucleus 47, mitochondrial membrane 38, vacuole 27, vacuolar membrane 17, Golgi membrane 16.

Subsystems (reactions, genes):
- Exchange: 180, 1
- Transport, extracellular: 160, 157
- Reactions with no subsystem: 130, 57
- Transport, mitochondrion: 116, 27
- Sphingolipid metabolism: 105, 16
- Fatty acid degradation: 95, 20
- Purine metabolism: 86, 58
- Inositol phosphate metabolism: 68, 33
- Pyrimidine metabolism: 64, 29
- Transport, ER membrane: 55, 0
- Transport, peroxisome: 49, 5
- Transport, ER: 49, 0
- Glycerophospholipid metabolism: 45, 30
- Glycerolipid metabolism: 43, 39
- Steroid biosynthesis: 41, 21
- Transport, ER to Golgi: 40, 0
- Terpenoid backbone biosynthesis: 34, 9
- Fatty acid elongation: 34, 6
- Transport, nucleus: 34, 1
- Fatty acid metabolism: 32, 13
- Glycine, serine and threonine metabolism: 32, 26
- Arginine and proline metabolism: 31, 34
- Transport, vacuole: 29, 17
- Cysteine and methionine metabolism: 28, 29
- Transport, lipid particle: 28, 0
- Phenylalanine, tyrosine and tryptophan biosynthesis: 26, 19
- Glycolysis/Gluconeogenesis: 26, 29
- Aminoacyl-tRNA biosynthesis: 26, 25
- Valine, leucine and isoleucine biosynthesis: 24, 13
- Transport, envelope: 24, 1
- Transport, ER membrane to lipid particle: 24, 0
- Nicotinate and nicotinamide metabolism: 19, 16
- Valine, leucine and isoleucine degradation: 19, 16
- Fatty acid biosynthesis: 17, 9
- Citrate cycle (TCA cycle): 17, 22
- Model specific: 16, 0
- Fatty Acid Biosynthesis: 16, 6
- Starch and sucrose metabolism: 15, 25
- Tryptophan metabolism: 15, 14
- Pyruvate metabolism: 14, 20
- Alanine, aspartate and glutamate metabolism: 14, 12
- One carbon pool by folate: 14, 10
- Pentose and glucuronate interconversions: 14, 17
- Glyoxylate and dicarboxylate metabolism: 14, 17
- Amino sugar and nucleotide sugar metabolism: 14, 20
- Folate biosynthesis: 13, 9
- Porphyrin and chlorophyll metabolism: 13, 14
- Pentose phosphate pathway: 13, 12
- Pantothenate and CoA biosynthesis: 12, 10
- Fructose and mannose metabolism: 12, 11
- N-Glycan biosynthesis: 12, 20
- Alkane metabolism: 12, 17
- Riboflavin metabolism: 11, 15
- Propanoate metabolism: 11, 10
- Glutathione metabolism: 11, 11
- Transport, ER membrane to cell envelope: 11, 0
- Histidine metabolism: 10, 8
- Oxidative phosphorylation: 10, 63
- Lysine biosynthesis: 9, 12
- Ubiquinone and other terpenoid-quinone biosynthesis: 9, 8
- Glycosylphosphatidylinositol (GPI)-anchor biosynthesis: 9, 9
- Thiamine metabolism: 9, 10
- Transport, mitochondrial membrane: 9, 0
- Vitamin B6 metabolism: 8, 6
- Transport, Golgi membrane: 8, 1
- Sulfur metabolism: 7, 8
- beta-Alanine metabolism: 7, 11
- Transport, vacuolar membrane: 7, 0
- Transport, ER membrane to vacuolar membrane: 7, 0
- Tyrosine metabolism: 7, 10
- Arachidonic acid metabolism: 6, 1
- Transport, ER to ER membrane: 6, 0
- Transport, mitochondrion to mitochondrial membrane: 6, 0
- Butanoate metabolism: 5, 3
- Galactose metabolism: 5, 4
- Synthesis and degradation of ketone bodies: 5, 3
- Phenylalanine metabolism: 5, 10
- Transport, Golgi: 5, 0
- Transport, ER membrane to Golgi membrane: 5, 0
- Amino acid metabolism: 5, 0
- Biotin metabolism: 4, 4
- Transport, golgi: 4, 3
- Nitrogen metabolism: 4, 1
- Transport, ER membrane to mitochondrial membrane: 4, 0
- Exchange and demand reactions: 4, 0
- Methane metabolism: 3, 14
- Thioredoxin: 3, 5
- Lysine degradation: 3, 3
- Transport,: 3, 0
- Dicarboxylic acid biosynthesis (C10DCA): 3, 7
- Dicarboxylic acid biosynthesis (C12DCA): 3, 8
- Dicarboxylic acid biosynthesis (C16DCA): 3, 7
- ATPase: 2, 14
- Fatty acid desaturation: 2, 1
- Transport, vacuolar: 2, 3
- Transport, Extracellular: 2, 4
- Other Amino Acid Metabolism: 2, 2
- Tyrosine Tryptophan and Phenylalanine Metabolism: 2, 1
- Transport, Peroxisomal: 2, 0
- Transport: 2, 0
- Maintenance: 1, 1
- Diphtamide biosynthesis: 1, 1
- C5-branched dibasic acid metabolism: 1, 2
- Cysteine and methionine metabolism, one carbon pool by folate: 1, 1
- Carbon metabolism: 1, 1
- Taurine and hypotaurine metabolism: 1, 1
- Polyprenyl biosynthesis: 1, 1
- Transport, ER membrane to nucleus: 1, 0
- Carbohydrate metabolism: 1, 0
- Transport, Endoplasmic reticulum: 1, 0
- Nitrogen Metabolism: 1, 2
- Pyruvate Metabolism: 1, 1
- D-Limonene synthase: 1, 0

Biomass reaction yeast 5 biomass pseudoreaction: 0.00180976 H2O + 8.179e-06 L-glutamate + 1.52593e-06 L-methionine + 1.55645e-06 AMP + 1.09562e-07 dAMP + 1.55645e-06 GMP + 1.52593e-06 CMP + 1.08952e-05 L-alanine + 8.179e-06 L-glutamine + 0.00180976 ATP + 2.04475e-06 UMP + 5.24921e-06 L-aspartate + 9.91857e-06 L-glycine + 7.14137e-07 trehalose + 4.15054e-06 L-arginine + 5.24921e-06 L-asparagine + 7.75174e-06 L-serine + 1.30925e-06 L-cysteine + 7.41604e-08 dCMP + 7.41604e-08 dGMP + 1.09562e-07 dTMP + 1.58392e-05 glycogen + 2.2889e-06 L-histidine + 5.24921e-06 L-isoleucine + 3.93691e-06 L-proline + 6.01218e-06 L-threonine + 8.54523e-07 L-tryptophan + 7.62967e-06 L-leucine + 7.29396e-06 L-lysine + 3.47913e-06 L-phenylalanine + 2.74668e-08 riboflavin + 6.10373e-07 sulphate + 2.94505e-06 L-tyrosine + 7.8433e-06 L-valine + 3.47913e-05 (1-3)-beta-D-glucan + 2.50558e-05 mannan + 3.05187e-05 lipid => 0.00179145 H+_p+1 + 0.00180976 phosphate + 0.00180976 ADP + 3.05187e-05 biomass

Biomass reaction yeast 6 biomass pseudoreaction: 1.1348 (1-6)-beta-D-glucan [endosome] + 59.276 H2O [cytoplasm] + 0.046 AMP [cytoplasm] + 0.0036 dAMP [cytoplasm] + 0.046 GMP [cytoplasm] + 0.0447 CMP [cytoplasm] + 59.276 ATP [cytoplasm] + 0.0599 UMP [cytoplasm] + 0.4588 Ala-tRNA(Ala) [cytoplasm] + 0.0234 trehalose [cytoplasm] + 0.1607 Arg-tRNA(Arg) [cytoplasm] + 0.1017 Asn-tRNA(Asn) [cytoplasm] + 0.2975 Asp-tRNA(Asp) [cytoplasm] + 0.0066 Cys-tRNA(Cys) [cytoplasm] + 0.0024 dCMP [cytoplasm] + 0.0024 dGMP [cytoplasm] + 0.0036 dTMP [cytoplasm] + 0.5185 glycogen [cytoplasm] + 0.1054 Gln-tRNA(Gln) [cytoplasm] + 0.3018 Glu-tRNA(Glu) [cytoplasm] + 0.2904 Gly-tRNA(Gly) [cytoplasm] + 0.0663 His-tRNA(His) [cytoplasm] + 0.1927 Ile-tRNA(Ile) [cytoplasm] + 0.2964 Leu-tRNA(Leu) [cytoplasm] + 0.2862 Lys-tRNA(Lys) [cytoplasm] + 0.0507 Met-tRNA(Met) [cytoplasm] + 0.1339 Phe-tRNA(Phe) [cytoplasm] + 0.1647 Pro-tRNA(Pro) [cytoplasm] + 0.00099 riboflavin [cytoplasm] + 0.1854 Ser-tRNA(Ser) [cytoplasm] + 0.02 sulphate [cytoplasm] + 0.1914 Thr-tRNA(Thr) [cytoplasm] + 0.0284 Trp-tRNA(Trp) [cytoplasm] + 0.102 Tyr-tRNA(Tyr) [cytoplasm] + 0.2646 Val-tRNA(Val) [cytoplasm] + 1.1348 (1-3)-beta-D-glucan [cytoplasm] + 0.8079 mannan [cytoplasm] + lipid [cytoplasm] => 59.305 H+_p+1 [cytoplasm] + 58.7 phosphate [cytoplasm] + 59.276 ADP [cytoplasm] + 0.4588 tRNA(Ala) [cytoplasm] + 0.1607 tRNA(Arg) [cytoplasm] + 0.1017 tRNA(Asn) [cytoplasm] + 0.2975 tRNA(Asp) [cytoplasm] + 0.0066 tRNA(Cys) [cytoplasm] + 0.1054 tRNA(Gln) [cytoplasm] + 0.3018 tRNA(Glu) [cytoplasm] + 0.2904 tRNA(Gly) [cytoplasm] + 0.0663 tRNA(His) [cytoplasm] + 0.1927 tRNA(Ile) [cytoplasm] + 0.2964 tRNA(Leu) [cytoplasm] + 0.2862 tRNA(Lys) [cytoplasm] + 0.0507 tRNA(Met) [cytoplasm] + 0.1339 tRNA(Phe) [cytoplasm] + 0.1647 tRNA(Pro) [cytoplasm] + 0.1854 tRNA(Ser) [cytoplasm] + 0.1914 tRNA(Thr) [cytoplasm] + 0.0284 tRNA(Trp) [cytoplasm] + 0.102 tRNA(Tyr) [cytoplasm] + 0.2646 tRNA(Val) [cytoplasm] + biomass [cytoplasm]